Alanine, aspartate and glutamate metabolism in an organism or community that the file does not name
Subsystem of iJM658 (AndrasHartmann/OptPipe), a genome-scale metabolic model of an organism or community that the file does not name. It holds 18 reactions.
The model file names no subsystems; reactions are grouped by the subsystem or pathway that their identifiers have in BiGG, VMH, KEGG or MetaCyc, so a group may be only a fragment of its pathway.

- 2 H2O + NAD+ + (S)-1-Pyrroline-5-carboxylate => H+ + NADH + L-Glutamate in the cytoplasm. 1-pyrroline-5-carboxylate dehydrogenase (putA), no gene assigned.
- 2-Oxoglutarate + L-Alanine <=> Pyruvate + L-Glutamate in the cytoplasm. alanine dehydrogenase (ald), no gene assigned.
- 2-Oxoglutarate + 4-Aminobutanoate <=> Succinate semialdehyde + L-Glutamate in the cytoplasm. 4-aminobutyrate aminotransferase (gabT) / (S)-3-amino-2-methylpropionate transaminase (puuE), no gene assigned.
- H2O + NADP+ + L-Glutamate <=> H+ + 2-Oxoglutarate + NADPH + Ammonia in the cytoplasm. L-Glutamate:NADP+ oxidoreductase (deaminating)/glutamate dehydrogenase(NADP), no gene assigned.
- H+ + 2-Oxoglutarate + NADPH + L-Glutamine => NADP+ + 2 L-Glutamate in the cytoplasm. glutamate synthase, no gene assigned.
- ATP + L-Glutamate + Ammonia => ADP + H+ + Orthophosphate + L-Glutamine in the cytoplasm. glutamine synthetase (glnA), no gene assigned.
- D-Fructose 6-phosphate + L-Glutamine => D-Glucosamine 6-phosphate + L-Glutamate in the cytoplasm. glucosamine-fructose-6-phosphate aminotransferase (isomerizing) (glmS), no gene assigned.
- H+ + NADH + 2-Oxoglutarate + L-Glutamine => NAD+ + 2 L-Glutamate in the cytoplasm. glutamate synthase (NADPH/NADH), no gene assigned.
- H2O + L-Glutamine => L-Glutamate + Ammonia in the cytoplasm. glutaminase (glsA), no gene assigned.
- H2O + NADP+ + Succinate semialdehyde => 2 H+ + NADPH + Succinate in the cytoplasm. succinate-semialdehyde dehydrogenase (NADP) (gabD), no gene assigned.
- H2O + NAD+ + Succinate semialdehyde => 2 H+ + NADH + Succinate in the cytoplasm. Succinate-semialdehyde:NAD+ oxidoreductase (EC 1.2.1.16, 1.2.1.24), no gene assigned.
- 2 H2O + NADP+ + (S)-1-Pyrroline-5-carboxylate => H+ + NADPH + L-Glutamate in the cytoplasm. delta 1-pyrroline-5-carboxylate dehydrogenase, no gene assigned. Closed in the default model.
- L-Aspartate <=> Fumarate + Ammonia in the cytoplasm. alanine-synthesizing transaminase, no gene assigned.
- N-(L-Arginino)succinate <=> Fumarate + L-Arginine in the cytoplasm. argininosuccinate lyase (argH), no gene assigned.
- ATP + Ammonia + L-Aspartate => H+ + Diphosphate + AMP + L-Asparagine in the cytoplasm. asparagine synthase (glutamine-hydrolysing, asnB), no gene assigned.
- H2O + L-Asparagine => Ammonia + L-Aspartate in the cytoplasm. L-asparaginase (ansA, ansB), no gene assigned.
- ATP + L-Aspartate + L-Citrulline => H+ + Diphosphate + AMP + N-(L-Arginino)succinate in the cytoplasm. argininosuccinate synthase (argG), no gene assigned.
- H2O + L-Asparagine => Ammonia + L-Aspartate in the cytoplasm. L-Asparagine amidohydrolase (EC 3.5.1.1, 3.5.1.38), no gene assigned.